# Cardiolipin Biosynthesis CL(11:0/i-13:0/i-24:0/25:0) (SMP0187537)

Organism: Homo sapiens
Category: Metabolite Pathway / Metabolic

## Summary
Cardiolipin (CL) is an important component of the inner mitochondrial membrane where it constitutes about 20% of the total lipid composition. It is essential for the optimal function of numerous enzymes that are involved in mitochondrial energy metabolism (Wikipedia). Cardiolipin biosynthesis occurs mainly in the mitochondria, but there also exists an alternative synthesis route for CDP-diacylglycerol that takes place in the endoplasmic reticulum. This second route may supplement this pathway. All membrane-localized enzymes are coloured dark green in the image. First, dihydroxyacetone phosphate (or glycerone phosphate) from glycolysis is used by the cytosolic enzyme glycerol-3-phosphate dehydrogenase [NAD(+)] to synthesize sn-glycerol 3-phosphate. Second, the mitochondrial outer membrane enzyme glycerol-3-phosphate acyltransferase esterifies an acyl-group to the sn-1 position of sn-glycerol 3-phosphate to form 1-acyl-sn-glycerol 3-phosphate (lysophosphatidic acid or LPA). Third, the enzyme 1-acyl-sn-glycerol-3-phosphate acyltransferase converts LPA into phosphatidic acid (PA or 1,2-diacyl-sn-glycerol 3-phosphate) by esterifying an acyl-group to the sn-2 position of the glycerol backbone. PA is then transferred to the inner mitochondrial membrane to continue cardiolipin synthesis. Fourth, magnesium-dependent phosphatidate cytidylyltransferase catalyzes the conversion of PA into CDP-diacylglycerol. Fifth, CDP-diacylglycerol--glycerol-3-phosphate 3-phosphatidyltransferase synthesizes phosphatidylglycerophosphate (PGP). Sixth, phosphatidylglycerophosphatase and protein-tyrosine phosphatase dephosphorylates PGP to form phosphatidylglycerol (PG). Last, cardiolipin synthase catalyzes the synthesis of cardiolipin by transferring a phosphatidyl group from a second CDP-diacylglycerol to PG. It requires a divalent metal cation cofactor.

## References
PMID 16678169, PMID 21173190, PMID 22409430, PMID 18238778, PMID 24549054, PMID 7772607, PMID 14702039, PMID 17974005